One subsystem of AGORA2 Blautia torques ERR1022357, a genome-scale metabolic model of Blautia torques ERR1022357, version 2.01: 14 reactions and 14 genes.

1. Methyltransferase, EC 2.1.1.-
   5 Methyltetrahydropteroyltri L glutamate + S-Adenosyl-L-homocysteine + H+ <=> S-Adenosyl-L-methionine + Tetrahydropteroyltri L glutamate  (cytosol)
   Genes: ERR1022357.contigs.RAST.CDS.2667

2. S-adenosylhomocysteine nucleosidase reversible, EC 3.2.2.9
   S-Adenosyl-L-homocysteine + H2O <=> Adenine + S-Ribosyl-L-homocysteine  (cytosol)
   Genes: ERR1022357.contigs.RAST.CDS.922 and ERR1022357.contigs.RAST.CDS.922

3. S-ribosylhomocysteine cleavage enzyme, EC 4.4.1.21
   S-Ribosyl-L-homocysteine => 4,5-dihydroxy-2,3-pentanedione + L-homocysteine  (cytosol)
   Genes: ERR1022357.contigs.RAST.CDS.2839

4. O-Acetyl-L-homoserine acetate-lyase, EC 2.5.1.49
   O-Acetyl-L-homoserine + Reduced thioredoxin + thiosulfate(2-) <=> Acetate + H+ + L-homocysteine + Sulfite + Oxidized thioredoxin  (cytosol)
   Genes: ERR1022357.contigs.RAST.CDS.1851 or ERR1022357.contigs.RAST.CDS.1826

5. cysteine synthase (Thiosulfate), EC 2.5.1.47
   O-Acetyl-L-serine + Reduced thioredoxin + thiosulfate(2-) <=> Acetate + L-cysteine + H+ + Sulfite + Oxidized thioredoxin  (cytosol)
   Genes: ERR1022357.contigs.RAST.CDS.1827

6. 5-MethyltetrahydrofolateL-homocysteine S-methyltransferase, EC 2.1.1.13
   5-Methyltetrahydrofolate + L-homocysteine <=> H+ + L-methionine + 5,6,7,8-Tetrahydrofolate  (cytosol)
   Genes: ERR1022357.contigs.RAST.CDS.549 or ERR1022357.contigs.RAST.CDS.548

7. Methionine Adenosyltransferase, EC 2.5.1.6
   ATP + H2O + L-methionine => S-Adenosyl-L-methionine + phosphate + Diphosphate  (cytosol)
   Genes: ERR1022357.contigs.RAST.CDS.1262 or ERR1022357.contigs.RAST.CDS.2117

8. 5 methyltetrahydropteroyltriglutamate homocysteine S methyltransferase, EC 2.1.1.14
   5 Methyltetrahydropteroyltri L glutamate + L-homocysteine => L-methionine + Tetrahydropteroyltri L glutamate  (cytosol)
   Genes: ERR1022357.contigs.RAST.CDS.2667

9. O-acetylhomoserine (thiol)-lyase, EC 2.5.1.49
   O-Acetyl-L-homoserine + Hydrogen sulfide => Acetate + H+ + L-homocysteine  (cytosol)
   Genes: ERR1022357.contigs.RAST.CDS.1826 or ERR1022357.contigs.RAST.CDS.1851

10. homoserine O-succinyltransferase, EC 2.3.1.46
   L-homoserine + Succinyl-CoA => CoA + O-Succinyl-L-homoserine  (cytosol)
   Genes: ERR1022357.contigs.RAST.CDS.1345

11. O-succinylhomoserine lyase (H2S), irreversible, EC 4.2.99.9
   Hydrogen sulfide + O-Succinyl-L-homoserine => H+ + L-homocysteine + Succinate  (cytosol)
   Genes: ERR1022357.contigs.RAST.CDS.1826 or ERR1022357.contigs.RAST.CDS.1851

12. Serine acetyltransferase (EC 2.3.1.30)
   Acetyl-CoA + L-serine => O-Acetyl-L-serine + CoA  (cytosol)
   Genes: ERR1022357.contigs.RAST.CDS.1327

13. cysteine synthase, EC 2.5.1.47
   O-Acetyl-L-serine + Hydrogen sulfide => Acetate + L-cysteine + H+  (cytosol)
   Genes: ERR1022357.contigs.RAST.CDS.1827

14. L-Serine Ammonia-Lyase Ec:4.3.1.17
   L-serine => Ammonium + Pyruvate  (cytosol)
   Genes: ERR1022357.contigs.RAST.CDS.1201 and ERR1022357.contigs.RAST.CDS.1202

Subsystem: Methionine and cysteine metabolism